Cardiolipin Biosynthesis CL(a-13:0/i-18:0/i-12:0/i-13:0)[rac] (SMP0522594)

Organism: Mus musculus
Category: Metabolite Pathway / Metabolic

Summary:
Cardiolipin (CL) is an important component of the inner mitochondrial membrane where it constitutes about 20% of the total lipid composition. It is essential for the optimal function of numerous enzymes that are involved in mitochondrial energy metabolism (Wikipedia). Cardiolipin biosynthesis occurs mainly in the mitochondria, but there also exists an alternative synthesis route for CDP-diacylglycerol that takes place in the endoplasmic reticulum. This second route may supplement this pathway. All membrane-localized enzymes are coloured dark green in the image. First, dihydroxyacetone phosphate (or glycerone phosphate) from glycolysis is used by the cytosolic enzyme glycerol-3-phosphate dehydrogenase [NAD(+)] to synthesize sn-glycerol 3-phosphate. Second, the mitochondrial outer membrane enzyme glycerol-3-phosphate acyltransferase esterifies an acyl-group to the sn-1 position of sn-glycerol 3-phosphate to form 1-acyl-sn-glycerol 3-phosphate (lysophosphatidic acid or LPA). Third, the enzyme 1-acyl-sn-glycerol-3-phosphate acyltransferase converts LPA into phosphatidic acid (PA or 1,2-diacyl-sn-glycerol 3-phosphate) by esterifying an acyl-group to the sn-2 position of the glycerol backbone. PA is then transferred to the inner mitochondrial membrane to continue cardiolipin synthesis. Fourth, magnesium-dependent phosphatidate cytidylyltransferase catalyzes the conversion of PA into CDP-diacylglycerol. Fifth, CDP-diacylglycerol--glycerol-3-phosphate 3-phosphatidyltransferase synthesizes phosphatidylglycerophosphate (PGP). Sixth, phosphatidylglycerophosphatase and protein-tyrosine phosphatase dephosphorylates PGP to form phosphatidylglycerol (PG). Last, cardiolipin synthase catalyzes the synthesis of cardiolipin by transferring a phosphatidyl group from a second CDP-diacylglycerol to PG. It requires a divalent metal cation cofactor.

Proteins:
Glycerol-3-phosphate dehydrogenase [NAD(+)], cytoplasmic (Gpd1, P13707); Glycerol-3-phosphate dehydrogenase [NAD(+)], cytoplasmic (Gpd1, Q5DTS5); 1-Acyl-sn-glycerol-3-phosphate acyltransferase epsilon (Agpat5, Q9D1E8); 1-acyl-sn-glycerol-3-phosphate acyltransferase epsilon (Agpat5, Q8CGN6); Phosphatidate cytidylyltransferase 2 (Cds2, Q99L43); Phosphatidate cytidylyltransferase 2 (Cds2, Q6NSU1); CDP-diacylglycerol--glycerol-3-phosphate 3-phosphatidyltransferase, mitochondrial (Pgs1, Q8BHF7); CDP-diacylglycerol--glycerol-3-phosphate 3-phosphatidyltransferase, mitochondrial (Pgs1, Q8R4R7); Phosphatidylglycerophosphatase and protein-tyrosine phosphatase 1 (Ptpmt1, Q66GT5); Phosphatidylglycerophosphatase and protein-tyrosine phosphatase 1 (Ptpmt1, Q9D622); Glycerol-3-phosphate acyltransferase; Cardiolipin synthase

Genes in the diagram:
Gpam, Crls1

Metabolites:
Anteisotridecanoyl-CoA; CDP-DG(a-13:0/i-18:0); CDP-DG(i-12:0/i-13:0); Coenzyme A; Cytidine monophosphate; Cytidine triphosphate; Dihydroxyacetone phosphate; Glycerol 3-phosphate; Hydrogen Ion; Isooctadecanoyl-CoA; LysoPA(a-13:0/0:0); NAD; NADH; PA(a-13:0/i-18:0); PG(16:0/16:0); PGP(a-13:0/i-18:0); Phosphate; Pyrophosphate; Water

Reactions among these elements:
1. Dihydroxyacetone phosphate + NADH => Glycerol 3-phosphate + NAD; enzyme: Glycerol-3-phosphate dehydrogenase [NAD(+)], cytoplasmic (Gpd1)
2. Anteisotridecanoyl-CoA + Glycerol 3-phosphate => Coenzyme A + LysoPA(a-13:0/0:0); enzyme: Glycerol-3-phosphate acyltransferase
3. LysoPA(a-13:0/0:0) + Isooctadecanoyl-CoA => PA(a-13:0/i-18:0) + Coenzyme A; enzyme: 1-Acyl-sn-glycerol-3-phosphate acyltransferase epsilon
4. Cytidine triphosphate + PA(a-13:0/i-18:0) => Pyrophosphate + CDP-DG(a-13:0/i-18:0); enzyme: Phosphatidate cytidylyltransferase 2
5. CDP-DG(a-13:0/i-18:0) + Glycerol 3-phosphate => PGP(a-13:0/i-18:0) + Cytidine monophosphate; enzyme: CDP-diacylglycerol--glycerol-3-phosphate 3-phosphatidyltransferase, mitochondrial

References:
PMID 3027100, PMID 3755721, PMID 3015943, PMID 1721057, PMID 16682971, PMID 16141072